One subsystem of 32019.101 (emmamglass/Bacterial_Pathogens_GENRE_Database), a genome-scale metabolic model of Campylobacter fetus subsp. fetus: 44 reactions and 13 genes.
The model file names no subsystems; reactions are grouped by the subsystem or pathway that their identifiers have in BiGG, VMH, KEGG or MetaCyc, so a group may be only a fragment of its pathway.
The model names genes by KEGG entries, such as ncb:C0V82_11810. These are probably homologs, not this organism's own genes.

- Myristoyl-ACP + NAD <=> (2E)-Tetradecenoyl-[acp] + NADH + 2 H+ in the cytosol. C-acyltransferase(decarboxylating, oxoacyl- and enoyl-reducing) (EC 1.3.1.9, 2.3.1.86), encoded by ncb:C0V82_11810 or cff:CFF8240_1426.
- NADP + Myristoyl-ACP <=> NADPH + 2 H+ + (2E)-Tetradecenoyl-[acp] in the cytosol. C-acyltransferase(decarboxylating, oxoacyl- and enoyl-reducing and (EC 1.3.1.10, 2.3.1.85), encoded by cff:CFF8240_1426.
- HMA <=> H2O + (2E)-Tetradecenoyl-[acp] in the cytosol. Fatty-Acid Synthase (EC 2.3.1.85, 2.3.1.86, 4.2.1.59), encoded by cft:CFF04554_0312.
- Stearoyl-[acyl-carrier protein] + NAD <=> (2E)-Octadecenoyl-[acp] + NADH + H+ in the cytosol. Trans-Octadec-2-Enoyl-[Acyl-Carrier-Protein] Reductase (EC 1.3.1.-, 1.3.1.9), encoded by ncb:C0V82_11810 or cff:CFF8240_1426.
- 3-Hydroxystearoyl-[acp] <=> H2O + (2E)-Octadecenoyl-[acp] in the cytosol. 3-Hydroxyacyl-Thioester Dehydratase (EC 4.2.1.-), encoded by cft:CFF04554_0312.
- ATP + Acetyl-CoA + H2CO3 => Malonyl-CoA + ADP + Phosphate + H+ in the cytosol. ACCOACr (EC 6.4.1.2), encoded by cff:CFF8240_1564 or cff:CFF8240_1565 or cff:CFF8240_0251 or cff:CFF8240_1364.
- H+ + Malonyl-CoA + ACP <=> Malonyl-acyl-carrierprotein- + CoA in the cytosol. FabD (EC 2.3.1.39, 2.3.1.85, 2.3.1.86), encoded by cff:CFF8240_1516.
- Butyryl-ACP + Malonyl-acyl-carrierprotein- <=> 3-Oxohexanoyl-[acp] + CO2 + ACP in the cytosol. 3-oxo-hexanoyl-[acyl-carrier protein] synthase (EC 2.3.1.179, 2.3.1.180, 2.3.1.41), encoded by cff:CFF8240_1363.
- D-3-Hydroxyhexanoyl-[acp] + NADP <=> NADPH + 3-Oxohexanoyl-[acp] in the cytosol. 3-Hydroxyhexanoyl-[Acyl-Carrier Protein] Reductase (EC 1.1.1.100, 2.3.1.85, 2.3.1.86), encoded by hcp:HCN_0758 or cfv:CFVI03293_1400 or pmx:PERMA_1399.
- Myristoyl-ACP + Malonyl-acyl-carrierprotein- <=> 3-oxohexadecanoyl-acp + CO2 + ACP in the cytosol. 3-oxoacyl-[acyl-carrier-protein] synthase (EC 2.3.1.179, 2.3.1.180, 2.3.1.41), encoded by cff:CFF8240_1363.
- R-3-hydroxypalmitoyl-acyl-carrierprotein- + NADP + 2 H+ <=> NADPH + 3-oxohexadecanoyl-acp in the cytosol. (3R)-3-Hydroxypalmitoyl-[acyl-carrier-protein]:NADP+ oxidoreductase (EC 1.1.1.100, 2.3.1.85, 2.3.1.86), encoded by hcp:HCN_0758 or cfv:CFVI03293_1400 or pmx:PERMA_1399.
- Octanoyl-ACP + Malonyl-acyl-carrierprotein- <=> 3-oxodecanoyl-acp + CO2 + ACP in the cytosol. 3-oxo-decanoyl-[acyl-carrier protein] synthase (EC 2.3.1.179, 2.3.1.180, 2.3.1.41), encoded by cff:CFF8240_1363.
- (R)-3-Hydroxydecanoyl-[acyl-carrier protein] + NADP <=> NADPH + H+ + 3-oxodecanoyl-acp in the cytosol. (3R)-3-Hydroxydecanoyl-[acyl-carrier-protein]:NADP+ oxidoreductase (EC 1.1.1.100, 2.3.1.85, 2.3.1.86), encoded by hcp:HCN_0758 or cfv:CFVI03293_1400 or pmx:PERMA_1399.
- Dodecanoyl-ACP + Malonyl-acyl-carrierprotein- <=> 3-oxotetradecanoyl-acp + CO2 + ACP in the cytosol. Beta-Ketoacyl-Acp Synthetase (EC 2.3.1.179, 2.3.1.180, 2.3.1.41), encoded by cff:CFF8240_1363.
- NADP + HMA <=> NADPH + 3-oxotetradecanoyl-acp in the cytosol. 3-Oxo-Meristoyl-[Acyl-Carrier Protein] Reductase (EC 1.1.1.100, 2.3.1.85, 2.3.1.86), encoded by hcp:HCN_0758 or cfv:CFVI03293_1400 or pmx:PERMA_1399.
- H+ + Hexanoyl-ACP + Malonyl-acyl-carrierprotein- <=> 3-oxooctanoyl-acp + CO2 + ACP in the cytosol. 3-oxo-octanoyl-[acyl-carrier protein] synthase (EC 2.3.1.179, 2.3.1.180, 2.3.1.41), encoded by cff:CFF8240_1363.
- (R)-3-Hydroxyoctanoyl-[acyl-carrier protein] + NADP <=> NADPH + H+ + 3-oxooctanoyl-acp in the cytosol. (3R)-3-Hydroxyoctanoyl-[acyl-carrier-protein]:NADP+ oxidoreductase (EC 1.1.1.100, 2.3.1.85, 2.3.1.86), encoded by hcp:HCN_0758 or cfv:CFVI03293_1400 or pmx:PERMA_1399.
- Acetyl-ACP + Malonyl-acyl-carrierprotein- <=> Acetoacetyl-ACP + CO2 + ACP in the cytosol. Acetoacetyl-[Acyl-Carrier Protein] Synthase (EC 2.3.1.179, 2.3.1.180, 2.3.1.41), encoded by cff:CFF8240_1363.
- (R)-3-Hydroxybutanoyl-[acyl-carrier protein] + NADP <=> NADPH + Acetoacetyl-ACP in the cytosol. (3R)-3-Hydroxybutanoyl-[acyl-carrier protein]:NADP+ oxidoreductase (EC 1.1.1.100, 2.3.1.85, 2.3.1.86), encoded by hcp:HCN_0758 or cfv:CFVI03293_1400 or pmx:PERMA_1399.
- Decanoyl-ACP + Malonyl-acyl-carrierprotein- <=> 3-oxododecanoyl-acp + CO2 + ACP in the cytosol. 3-oxo-dodecanoyl-[acyl-carrier protein] synthase (EC 2.3.1.179, 2.3.1.180, 2.3.1.41), encoded by cff:CFF8240_1363.
- D-3-Hydroxydodecanoyl-[acp] + NADP <=> NADPH + 3-oxododecanoyl-acp in the cytosol. 3-Oxo-Dodecanoyl-[Acyl-Carrier Protein] Reductase (EC 1.1.1.100, 2.3.1.85, 2.3.1.86), encoded by hcp:HCN_0758 or cfv:CFVI03293_1400 or pmx:PERMA_1399.
- H+ + hexadecanoyl-acp + Malonyl-acyl-carrierprotein- <=> 3-Oxostearoyl-[acp] + CO2 + ACP in the cytosol. 3-Oxoacyl-[Acyl-Carrier-Protein] Synthase Homolog (EC 2.3.1.-, 2.3.1.179, 2.3.1.41), encoded by cff:CFF8240_1363.
- H2O + Decanoyl-ACP <=> H+ + Decanoate + ACP in the cytosol. fatty-acyl-ACP hydrolase (EC 3.1.2.-, 3.1.2.14), no gene assigned.
- CoA + H+ + hexadecanoyl-acp <=> Palmitoyl-CoA + ACP in the cytosol. [Acyl-Carrier-Protein] Acetyltransferase, no gene assigned.
- NADPH + H+ + 3-Oxostearoyl-[acp] <=> 3-Hydroxystearoyl-[acp] + NADP in the cytosol. 3-oxoacyl-[acyl-carrier-protein] reductase (EC 1.1.1.100), encoded by hcp:HCN_0758 or cfv:CFVI03293_1400 or pmx:PERMA_1399.
- Palmitate + ATP + CoA => Palmitoyl-CoA + PPi + AMP + H+ in the cytosol. Acyl-Coenzyme A Ligase (EC 6.2.1.3), encoded by cfv:CFVI03293_1692.
- (R)-3-Hydroxyoctanoyl-[acyl-carrier protein] <=> H2O + (2E)-Octenoyl-[acp] in the cytosol. Fatty-Acid Synthase (EC 2.3.1.85, 2.3.1.86, 4.2.1.58), encoded by cft:CFF04554_0312.
- Octanoyl-ACP + NAD <=> (2E)-Octenoyl-[acp] + NADH + H+ in the cytosol. Trans Oct-2-Enoyl-[Acp] Reductase (EC 1.3.1.9, 2.3.1.86), encoded by ncb:C0V82_11810 or cff:CFF8240_1426.
- NADPH + H+ + (2E)-Octenoyl-[acp] <=> NADP + Octanoyl-ACP in the cytosol. Enoyl-[Acyl-Carrier-Protein] Reductase (Nadph) (N-C8:0) (EC 1.3.1.10, 1.3.1.39, 2.3.1.85), encoded by cff:CFF8240_1426.
- D-3-Hydroxyhexanoyl-[acp] <=> H2O + (2E)-Hexenoyl-[acp] in the cytosol. Fatty-Acid Synthase (EC 2.3.1.85, 2.3.1.86, 4.2.1.58), encoded by cft:CFF04554_0312.
- Hexanoyl-ACP + NAD <=> (2E)-Hexenoyl-[acp] + NADH + H+ in the cytosol. Trans Hex-2-Enoyl-[Acp]-Reductase (EC 1.3.1.9, 2.3.1.86), encoded by ncb:C0V82_11810 or cff:CFF8240_1426.
- NADPH + H+ + (2E)-Hexenoyl-[acp] <=> NADP + Hexanoyl-ACP in the cytosol. Enoyl-[Acyl-Carrier-Protein] Reductase (Nadph) (N-C6:0) (EC 1.3.1.10, 1.3.1.39, 2.3.1.85), encoded by cff:CFF8240_1426.
- (R)-3-Hydroxydecanoyl-[acyl-carrier protein] <=> H2O + H+ + (2E)-Decenoyl-[acp] in the cytosol. Fatty-Acid Synthase (EC 2.3.1.85, 2.3.1.86, 4.2.1.58), encoded by cft:CFF04554_0312.
- Decanoyl-ACP + NAD <=> (2E)-Decenoyl-[acp] + NADH + 2 H+ in the cytosol. 2enoyl-acp reductase (c10:0) (EC 1.3.1.9, 2.3.1.86), encoded by ncb:C0V82_11810 or cff:CFF8240_1426.
- NADPH + 2 H+ + (2E)-Decenoyl-[acp] <=> NADP + Decanoyl-ACP in the cytosol. Enoyl-[Acyl-Carrier-Protein] Reductase (Nadph) (N-C10:0) (EC 1.3.1.10, 2.3.1.85), encoded by cff:CFF8240_1426.
- (R)-3-Hydroxybutanoyl-[acyl-carrier protein] <=> H2O + But-2-enoyl-[acyl-carrier protein] in the cytosol. Crotonoyl-[Acyl-Carrier-Protein] Hydratase (EC 4.2.1.58), encoded by cft:CFF04554_0312.
- Butyryl-ACP + NAD <=> But-2-enoyl-[acyl-carrier protein] + NADH + 2 H+ in the cytosol. 2enoyl-acp reductase (c4:0) (EC 1.3.1.9, 2.3.1.86), encoded by ncb:C0V82_11810 or cff:CFF8240_1426.
- NADPH + 2 H+ + But-2-enoyl-[acyl-carrier protein] <=> NADP + Butyryl-ACP in the cytosol. Enoyl-[Acyl-Carrier-Protein] Reductase (Nadph) (N-C4:0) (EC 1.3.1.10), encoded by cff:CFF8240_1426.
- D-3-Hydroxydodecanoyl-[acp] <=> H2O + (2E)-Dodecenoyl-[acp] in the cytosol. Fatty-Acid Synthase (EC 2.3.1.85, 2.3.1.86, 4.2.1.58), encoded by cft:CFF04554_0312.
- Dodecanoyl-ACP + NAD <=> (2E)-Dodecenoyl-[acp] + NADH + 2 H+ in the cytosol. Trans Dodec-2-Enoyl-[Acp] Reductase (EC 1.3.1.9, 2.3.1.86), encoded by ncb:C0V82_11810 or cff:CFF8240_1426.
- NADPH + 2 H+ + (2E)-Dodecenoyl-[acp] <=> NADP + Dodecanoyl-ACP in the cytosol. Enoyl-[Acyl-Carrier-Protein] Reductase (Nadph) (N-C12:0) (EC 1.3.1.10, 1.3.1.39, 2.3.1.85), encoded by cff:CFF8240_1426.
- 2 H+ + R-3-hydroxypalmitoyl-acyl-carrierprotein- <=> H2O + (2E)-Hexadecenoyl-[acp] in the cytosol. Fatty-Acid Synthase (EC 2.3.1.85, 2.3.1.86, 4.2.1.61), encoded by cft:CFF04554_0312.
- hexadecanoyl-acp + NAD <=> (2E)-Hexadecenoyl-[acp] + NADH + H+ in the cytosol. 2enoyl-acp reductase (c16:0) (EC 1.3.1.9, 2.3.1.86), encoded by ncb:C0V82_11810 or cff:CFF8240_1426.
- NADPH + H+ + (2E)-Hexadecenoyl-[acp] <=> NADP + hexadecanoyl-acp in the cytosol. Hexadecanoyl-[Acyl-Carrier Protein:Malonyl-Coa (EC 1.3.1.10, 2.3.1.85), encoded by cff:CFF8240_1426.

Subsystem: Fatty acid biosynthesis